Alanine, aspartate and glutamate metabolism in Veillonella atypica (metagenomic species pangenome msp_0884)
Subsystem of Gut microbiome atlas model msp_0884, a genome-scale metabolic model of Veillonella atypica (metagenomic species pangenome msp_0884). It holds 15 reactions.
The model file names no subsystems; reactions are grouped by the subsystem or pathway that their identifiers have in BiGG, VMH, KEGG or MetaCyc, so a group may be only a fragment of its pathway.

- H2O + 2-Oxoglutaramate -> NH3 + 2-Oxoglutarate in the cytosol. 2-Oxoglutaramate amidohydrolase (EC 3.5.1.3), no gene assigned.
- NADPH + 2-Oxoglutarate + L-Glutamine + H+ -> NADP + 2 L-Glutamate in the cytosol. L-Glutamate:NADP+ oxidoreductase (transaminating) (EC 1.4.1.13), no gene assigned.
- ATP + NH3 + L-Glutamate -> ADP + Phosphate + L-Glutamine + H+ in the cytosol. L-Glutamate:ammonia ligase (ADP-forming) (EC 6.3.1.2), no gene assigned.
- H2O + L-Glutamine -> NH3 + L-Glutamate in the cytosol. L-Glutamine amidohydrolase (EC 3.5.1.2, 3.5.1.38, 6.3.5.5), no gene assigned.
- 2-Oxoglutarate + L-Aspartate <-> L-Glutamate + Oxaloacetate in the cytosol. L-Aspartate:2-oxoglutarate aminotransferase (EC 2.6.1.1), no gene assigned.
- 2-Oxoglutarate + GABA <-> L-Glutamate + 4-Oxobutanoate in the cytosol. 4-Aminobutanoate:2-oxoglutarate aminotransferase (EC 2.6.1.19), no gene assigned.
- H2O + ATP + L-Aspartate + L-Glutamine -> PPi + AMP + L-Glutamate + L-Asparagine in the cytosol. L-aspartate:L-glutamine amido-ligase (AMP-forming) (EC 6.3.5.4), no gene assigned.
- H2O + L-Asparagine -> NH3 + L-Aspartate in the cytosol. L-Asparagine amidohydrolase (EC 3.5.1.1, 3.5.1.38), no gene assigned.
- L-Aspartate -> NH3 + Fumarate in the cytosol. L-Aspartate ammonia-lyase (EC 3.5.1.38, 4.3.1.1), no gene assigned.
- ATP + L-Aspartate + Citrulline <-> PPi + AMP + L-Argininosuccinate in the cytosol. L-Citrulline:L-aspartate ligase (AMP-forming) (EC 6.3.4.5), no gene assigned.
- L-Argininosuccinate -> L-Arginine + Fumarate in the cytosol. N-(L-Argininosuccinate) arginie-lyase (EC 4.3.2.1), no gene assigned.
- L-Glutamine + D-fructose-6-phosphate -> L-Glutamate + D-Glucosamine phosphate in the cytosol. L-Glutamine:D-fructose-6-phosphate aminotransferase (hexose (EC 2.6.1.16), no gene assigned.
- NADH + NH3 + 2-Oxoglutarate + H+ -> H2O + NAD + L-Glutamate in the cytosol. L-Glutamate:NAD+ oxidoreductase (deaminating) (EC 1.4.1.2, 1.4.1.3, 1.4.1.4), no gene assigned.
- NADPH + NH3 + 2-Oxoglutarate + H+ -> H2O + NADP + L-Glutamate in the cytosol. L-Glutamate:NADP+ oxidoreductase (deaminating) (EC 1.4.1.3, 1.4.1.4), no gene assigned.
- H2O + 2-Oxosuccinamate -> NH3 + Oxaloacetate in the cytosol. 2-Oxosuccinamate amidohydrolase (EC 3.5.1.3), no gene assigned.